A KEGG organism pathway
Organism: Treponema pallidum subsp. pallidum DAL-1 (Prokaryotes > Bacteria > Spirochaetota > Treponema)
Projected from a reference pathway through KEGG orthologs, so not all of it need apply to this organism.

Genes:
- secD (TPADAL_0410): RND superfamily resistance-nodulation-cell division protein:proton (H+) antiporter [K03072]
- secF (TPADAL_0411): RND superfamily resistance-nodulation-cell division protein:proton (H+) antiporter [K03074]
- secE (TPADAL_0235): Sec family Type I general secretory pathway protein, subunit SecE [K03073]
- TPADAL_0536: hypothetical protein [K03075]
- secY (TPADAL_0208): Sec family Type I general secretory pathway protein SecY [K03076]
- yajC (TPADAL_0409a): preprotein translocase subunit YajC [K03210]
- oxaA (TPADAL_0949): Oxa1 family cytochrome oxidase biogenesis protein [K03217]
- secA (TPADAL_0379): Sec family Type I general secretory pathway protein SecA [K03070; EC 7.4.2.8]
- ftsY (TPADAL_0578): Sec family Type I general secretory pathway protein [K03110]
- ffh (TPADAL_0416): Sec family Type I general secretory pathway protein [K03106; EC 3.6.5.4]

The pathway described above: Bacterial secretion system - Treponema pallidum subsp. pallidum DAL-1
KEGG pathway tpu03070
Class: Environmental Information Processing > Membrane transport
